Metabolic pathways - Candidatus Blochmanniella floridana (part 2 of 3)
KEGG pathway bfl01100
Organism: Candidatus Blochmanniella floridana (Prokaryotes > Bacteria > Enterobacteria > Blochmanniella)
The steps and any description are KEGG's general ones. This genome's genes are matched to them by orthology.

Leucine biosynthesis, 2-oxoisovalerate => 2-oxoisocaproate (module M00432, complete in this genome)
Step 1: 3-Methyl-2-oxobutanoic acid + Acetyl-CoA <=> alpha-Isopropylmalate. alpha-Isopropylmalate + CoA <=> Acetyl-CoA + 3-Methyl-2-oxobutanoic acid + H2O (R01213, EC 2.3.3.13). Catalysed by 2-isopropylmalate synthase: leuA (Bfl133).
Step 2: alpha-Isopropylmalate => (2R,3S)-3-Isopropylmalate. alpha-Isopropylmalate <=> 2-Isopropylmaleate + H2O (R03968, EC 4.2.1.33). Catalysed by 3-isopropylmalate/(R)-2-methylmalate dehydratase large subunit: leuC (Bfl131); 3-isopropylmalate/(R)-2-methylmalate dehydratase small subunit: leuD (Bfl130). Then: (2R,3S)-3-Isopropylmalate <=> 2-Isopropylmaleate + H2O (R04001, EC 4.2.1.33). Catalysed by 3-isopropylmalate/(R)-2-methylmalate dehydratase large subunit: leuC; 3-isopropylmalate/(R)-2-methylmalate dehydratase small subunit: leuD.
Step 3: (2R,3S)-3-Isopropylmalate <=> 4-Methyl-2-oxopentanoate. (2R,3S)-3-Isopropylmalate + NAD+ <=> (2S)-2-Isopropyl-3-oxosuccinate + NADH + H+ (R04426, EC 1.1.1.85). Catalysed by 3-isopropylmalate dehydrogenase: leuB (Bfl132). Then: 4-Methyl-2-oxopentanoate + CO2 <=> (2S)-2-Isopropyl-3-oxosuccinate (R01652). Non-enzymatic.

Fatty acid biosynthesis, initiation (module M00082, complete in this genome)
Step 1: Acetyl-CoA <=> Malonyl-CoA. ATP + Acetyl-CoA + HCO3- <=> ADP + Orthophosphate + Malonyl-CoA (R00742, EC 6.4.1.2). Catalysed by acetyl-CoA carboxylase, biotin carboxylase subunit: accC (Bfl291); acetyl-CoA carboxylase carboxyl transferase subunit alpha: accA (Bfl287); acetyl-CoA carboxylase carboxyl transferase subunit beta: accD (Bfl495); acetyl-CoA carboxylase biotin carboxyl carrier protein: accB (Bfl292).
Step 2: Malonyl-CoA <=> Malonyl-[acyl-carrier protein]. Malonyl-CoA + Acyl-carrier protein <=> CoA + Malonyl-[acyl-carrier protein] (R01626, EC 2.3.1.39). Catalysed by [acyl-carrier-protein] S-malonyltransferase: fabD (Bfl405).
Step 3: From the substrate of step 1: Acetyl-CoA <=> Acetyl-[acyl-carrier protein]. Reaction R01624. No gene is listed for this step.
Step 4: Acetyl-[acyl-carrier protein] + Malonyl-[acyl-carrier protein] <=> Acetoacetyl-[acp]. Reaction R04355 (fabB), as in step 1 of module M00083.
- Alternative to steps 3-4: Acetyl-CoA + Malonyl-[acyl-carrier protein] <=> Acetoacetyl-[acp]. Acetyl-CoA + Malonyl-[acyl-carrier protein] <=> Acetoacetyl-[acp] + CoA + CO2 (R10707, EC 2.3.1.180). Catalysed by 3-oxoacyl-[acyl-carrier-protein] synthase III: fabH (Bfl406).

Phosphatidylethanolamine (PE) biosynthesis, PA => PS => PE (module M00093, complete in this genome)
Step 1: Phosphatidate <=> CDP-diacylglycerol. CTP + Phosphatidate <=> Diphosphate + CDP-diacylglycerol (R01799, EC 2.7.7.41). Catalysed by phosphatidate cytidylyltransferase: cdsA (Bfl277).
Step 2: CDP-diacylglycerol <=> Phosphatidylserine. CDP-diacylglycerol + L-Serine <=> CMP + Phosphatidylserine (R01800, EC 2.7.8.8). Catalysed by CDP-diacylglycerol---serine O-phosphatidyltransferase: pssA (Bfl551).
Step 3: Phosphatidylserine <=> Phosphatidylethanolamine. Phosphatidylserine <=> Phosphatidylethanolamine + CO2 (R02055, EC 4.1.1.65). Catalysed by phosphatidylserine decarboxylase: psd (Bfl074).

Cysteine biosynthesis, serine => cysteine (module M00021, complete in this genome)
Step 1: L-Serine <=> O-Acetyl-L-serine. L-Serine + Acetyl-CoA <=> O-Acetyl-L-serine + CoA (R00586, EC 2.3.1.30). Catalysed by serine O-acetyltransferase: cysE (Bfl603).
Step 2: O-Acetyl-L-serine + Hydrogen sulfide <=> L-Cysteine. O-Acetyl-L-serine + Hydrogen sulfide <=> L-Cysteine + Acetate (R00897, EC 2.5.1.47). Catalysed by cysteine synthase: cysK (Bfl508).

Tetrahydrofolate biosynthesis, GTP => THF (module M00126, partly present)
Step 1: GTP <=> Formamidopyrimidine nucleoside triphosphate. GTP + H2O <=> Formamidopyrimidine nucleoside triphosphate (R00428, EC 3.5.4.16). Catalysed by GTP cyclohydrolase IA: folE (Bfl472).
Step 2: Formamidopyrimidine nucleoside triphosphate <=> 2,5-Diaminopyrimidine nucleoside triphosphate. Formamidopyrimidine nucleoside triphosphate + H2O <=> 2,5-Diaminopyrimidine nucleoside triphosphate + Formate (R05046, EC 3.5.4.16). Catalysed by GTP cyclohydrolase IA: folE.
Step 3: 2,5-Diaminopyrimidine nucleoside triphosphate <=> 2,5-Diamino-6-(5'-triphosphoryl-3',4'-trihydroxy-2'-oxopentyl)-amino-4-oxopyrimidine (R05048, EC 3.5.4.16). Catalysed by GTP cyclohydrolase IA: folE.
Step 4: 2,5-Diamino-6-(5'-triphosphoryl-3',4'-trihydroxy-2'-oxopentyl)-amino-4-oxopyrimidine <=> 7,8-Dihydroneopterin 3'-triphosphate. 7,8-Dihydroneopterin 3'-triphosphate + H2O <=> 2,5-Diamino-6-(5'-triphosphoryl-3',4'-trihydroxy-2'-oxopentyl)-amino-4-oxopyrimidine (R04639, EC 3.5.4.16). Catalysed by GTP cyclohydrolase IA: folE.
Step 5: 7,8-Dihydroneopterin 3'-triphosphate <=> Dihydroneopterin phosphate. Reaction R04638. No gene is listed for this step.
Step 6: Dihydroneopterin phosphate <=> 7,8-Dihydroneopterin. Reaction R04621. No gene is listed for this step.
Step 7: 7,8-Dihydroneopterin <=> 6-(Hydroxymethyl)-7,8-dihydropterin. 7,8-Dihydroneopterin <=> Glycolaldehyde + 6-(Hydroxymethyl)-7,8-dihydropterin (R03504, EC 4.1.2.25). Catalysed by 7,8-dihydroneopterin aldolase/epimerase/oxygenase: folB (Bfl061).
Step 8: 6-(Hydroxymethyl)-7,8-dihydropterin <=> 6-Hydroxymethyl-7,8-dihydropterin diphosphate. ATP + 6-(Hydroxymethyl)-7,8-dihydropterin <=> AMP + 6-Hydroxymethyl-7,8-dihydropterin diphosphate (R03503, EC 2.7.6.3). Catalysed by 2-amino-4-hydroxy-6-hydroxymethyldihydropteridine diphosphokinase: folK (Bfl150).
Step 9: From the product of step 7: 6-(Hydroxymethyl)-7,8-dihydropterin <=> Dihydropteroate. 6-(Hydroxymethyl)-7,8-dihydropterin + 4-Aminobenzoate <=> Dihydropteroate + H2O (R03066, EC 2.5.1.15). Catalysed by dihydropteroate synthase: folP (Bfl099).
Step 10: From the product of step 8: 6-Hydroxymethyl-7,8-dihydropterin diphosphate <=> Dihydropteroate. 6-Hydroxymethyl-7,8-dihydropterin diphosphate + 4-Aminobenzoate <=> Diphosphate + Dihydropteroate (R03067, EC 2.5.1.15). Catalysed by dihydropteroate synthase: folP.
Step 11: Dihydropteroate <=> Dihydrofolate. ATP + Dihydropteroate + L-Glutamate <=> ADP + Orthophosphate + Dihydrofolate (R02237, EC 6.3.2.12, 6.3.2.17). Catalysed by dihydrofolate synthase / folylpolyglutamate synthase: folC (Bfl494).
Step 12: Dihydrofolate <=> Tetrahydrofolate. Tetrahydrofolate + NAD+ <=> Dihydrofolate + NADH + H+ (R00936, EC 1.5.1.3). Catalysed by dihydrofolate reductase: folA (Bfl124). Alternatively: Tetrahydrofolate + NADP+ <=> Dihydrofolate + NADPH + H+ (R00939, EC 1.5.1.3). Catalysed by dihydrofolate reductase: folA.

Reductive pentose phosphate cycle (Calvin cycle) (module M00165, partly present)
Step 1: CO2 + D-Ribulose 1,5-bisphosphate <=> 3-Phospho-D-glycerate. Reaction R00024. No gene is listed for this step.
Step 2: 3-Phospho-D-glycerate <=> 3-Phospho-D-glyceroyl phosphate. Reaction R01512 (pgk), as in step 3 of module M00002.
Step 3: 3-Phospho-D-glyceroyl phosphate <=> D-Glyceraldehyde 3-phosphate. Reaction R01061 (gapA), as in step 2 of module M00002.
Step 4: D-Glyceraldehyde 3-phosphate <=> Glycerone phosphate. Reaction R01015 (tpiA), as in step 1 of module M00002.
Step 5: D-Glyceraldehyde 3-phosphate + Glycerone phosphate <=> D-Fructose 1,6-bisphosphate. D-Fructose 1,6-bisphosphate <=> Glycerone phosphate + D-Glyceraldehyde 3-phosphate (R01068, EC 4.1.2.13). Catalysed by fructose-bisphosphate aldolase, class II: fba (Bfl255).
Step 6: D-Fructose 1,6-bisphosphate <=> D-Fructose 6-phosphate. Reaction R00762. No gene is listed for this step.
Step 7: D-Fructose 6-phosphate + D-Glyceraldehyde 3-phosphate <=> D-Erythrose 4-phosphate + D-Xylulose 5-phosphate. Reaction R01067 (tktA), as in step 8 of module M00004.
Step 8: D-Erythrose 4-phosphate + Glycerone phosphate <=> Sedoheptulose 1,7-bisphosphate. Sedoheptulose 1,7-bisphosphate <=> Glycerone phosphate + D-Erythrose 4-phosphate (R01829, EC 4.1.2.13). Catalysed by fructose-bisphosphate aldolase, class II: fba.
Step 9: From the product of step 7: D-Erythrose 4-phosphate + D-Fructose 6-phosphate <=> Sedoheptulose 7-phosphate + D-Glyceraldehyde 3-phosphate. Reaction R08575 (talA), as in step 7 of module M00004.
Step 10: From the product of step 8: Sedoheptulose 1,7-bisphosphate <=> Sedoheptulose 7-phosphate. Reaction R01845. No gene is listed for this step.
Step 11: Sedoheptulose 7-phosphate + D-Glyceraldehyde 3-phosphate <=> D-Ribose 5-phosphate + D-Xylulose 5-phosphate. Reaction R01641 (tktA), as in step 6 of module M00004.
Step 12: D-Ribose 5-phosphate <=> D-Ribulose 5-phosphate. Reaction R01056 (rpiA), as in step 5 of module M00004.
Step 13: From the product of step 11: D-Xylulose 5-phosphate <=> D-Ribulose 5-phosphate. Reaction R01529 (rpe), as in step 4 of module M00004.
Step 14: D-Ribulose 5-phosphate <=> D-Ribulose 1,5-bisphosphate. Reaction R01523. No gene is listed for this step.

KDO2-lipid A biosynthesis, Raetz pathway, LpxL-LpxM type (module M00060, partly present)
Step 1: UDP-N-acetyl-alpha-D-glucosamine <=> UDP-3-O-(3-hydroxytetradecanoyl)-N-acetylglucosamine. (3R)-3-Hydroxytetradecanoyl-[acyl-carrier protein] + UDP-N-acetyl-alpha-D-glucosamine <=> Acyl-carrier protein + UDP-3-O-(3-hydroxytetradecanoyl)-N-acetylglucosamine (R04567, EC 2.3.1.129). Catalysed by UDP-N-acetylglucosamine acyltransferase: lpxA (Bfl283).
Step 2: UDP-3-O-(3-hydroxytetradecanoyl)-N-acetylglucosamine <=> UDP-3-O-(3-hydroxytetradecanoyl)-D-glucosamine. UDP-3-O-(3-hydroxytetradecanoyl)-N-acetylglucosamine + H2O <=> UDP-3-O-(3-hydroxytetradecanoyl)-D-glucosamine + Acetate (R04587, EC 3.5.1.108). Catalysed by UDP-3-O-[3-hydroxymyristoyl] N-acetylglucosamine deacetylase: lpxC (Bfl147).
Step 3: UDP-3-O-(3-hydroxytetradecanoyl)-D-glucosamine <=> UDP-2,3-bis(3-hydroxytetradecanoyl)glucosamine. UDP-3-O-(3-hydroxytetradecanoyl)-D-glucosamine + (3R)-3-Hydroxytetradecanoyl-[acyl-carrier protein] <=> UDP-2,3-bis(3-hydroxytetradecanoyl)glucosamine + Acyl-carrier protein (R04550, EC 2.3.1.191). Catalysed by UDP-3-O-[3-hydroxymyristoyl] glucosamine N-acyltransferase: lpxD (Bfl281).
Step 4: UDP-2,3-bis(3-hydroxytetradecanoyl)glucosamine <=> Lipid X. UDP-2,3-bis(3-hydroxytetradecanoyl)glucosamine + H2O <=> UMP + Lipid X (R04549, EC 3.6.1.54). Catalysed by UDP-2,3-diacylglucosamine hydrolase: ybbF (Bfl303).
Step 5: UDP-2,3-bis(3-hydroxytetradecanoyl)glucosamine + Lipid X <=> Lipid A disaccharide. UDP-2,3-bis(3-hydroxytetradecanoyl)glucosamine + Lipid X <=> UDP + Lipid A disaccharide (R04606, EC 2.4.1.182). Catalysed by lipid-A-disaccharide synthase: lpxB (Bfl284).
Step 6: Lipid A disaccharide <=> 2,3,2'3'-Tetrakis(3-hydroxytetradecanoyl)-D-glucosaminyl-1,6-beta-D-glucosamine 1,4'-bisphosphate. ATP + Lipid A disaccharide <=> ADP + 2,3,2'3'-Tetrakis(3-hydroxytetradecanoyl)-D-glucosaminyl-1,6-beta-D-glucosamine 1,4'-bisphosphate (R04657, EC 2.7.1.130). Catalysed by tetraacyldisaccharide 4'-kinase: lpxK (Bfl378).
Step 7: 2,3,2'3'-Tetrakis(3-hydroxytetradecanoyl)-D-glucosaminyl-1,6-beta-D-glucosamine 1,4'-bisphosphate <=> 3-Deoxy-D-manno-octulosonyl-lipid IV(A). 2,3,2'3'-Tetrakis(3-hydroxytetradecanoyl)-D-glucosaminyl-1,6-beta-D-glucosamine 1,4'-bisphosphate + CMP-3-deoxy-D-manno-octulosonate <=> 3-Deoxy-D-manno-octulosonyl-lipid IV(A) + CMP (R04658, EC 2.4.99.12). Catalysed by 3-deoxy-D-manno-octulosonic-acid transferase: kdtA (Bfl610).
Step 8: 3-Deoxy-D-manno-octulosonyl-lipid IV(A) <=> KDO2-lipid IVA. 3-Deoxy-D-manno-octulosonyl-lipid IV(A) + CMP-3-deoxy-D-manno-octulosonate <=> KDO2-lipid IVA + CMP (R05074, EC 2.4.99.13). Catalysed by 3-deoxy-D-manno-octulosonic-acid transferase: kdtA.
Step 9: KDO2-lipid IVA <=> Lauroyl-KDO2-lipid IV(A). Dodecanoyl-[acyl-carrier protein] + KDO2-lipid IVA <=> Lauroyl-KDO2-lipid IV(A) + Acyl-carrier protein (R05146, EC 2.3.1.241). Catalysed by Kdo2-lipid IVA lauroyltransferase/acyltransferase: htrB (Bfl411).
Step 10: Lauroyl-KDO2-lipid IV(A) <=> KDO2-lipid A. Reaction R05075. No gene is listed for this step.

Lysine biosynthesis, succinyl-DAP pathway, aspartate => lysine (module M00016, partly present)
Step 1: L-Aspartate <=> 4-Phospho-L-aspartate. Reaction R00480 (thrA), as in step 1 of module M00017.
Step 2: 4-Phospho-L-aspartate <=> L-Aspartate 4-semialdehyde. Reaction R02291 (asd), as in step 2 of module M00017.
Step 3: L-Aspartate 4-semialdehyde <=> (2S,4S)-4-Hydroxy-2,3,4,5-tetrahydrodipicolinate. L-Aspartate 4-semialdehyde + Pyruvate <=> (2S,4S)-4-Hydroxy-2,3,4,5-tetrahydrodipicolinate + H2O (R10147, EC 4.3.3.7). Catalysed by 4-hydroxy-tetrahydrodipicolinate synthase: dapA (Bfl518).
Step 4: (2S,4S)-4-Hydroxy-2,3,4,5-tetrahydrodipicolinate <=> 2,3,4,5-Tetrahydrodipicolinate. 2,3,4,5-Tetrahydrodipicolinate + NAD+ + H2O <=> (2S,4S)-4-Hydroxy-2,3,4,5-tetrahydrodipicolinate + NADH + H+ (R04198, EC 1.17.1.8). Catalysed by 4-hydroxy-tetrahydrodipicolinate reductase: dapB (Bfl121). Alternatively: 2,3,4,5-Tetrahydrodipicolinate + NADP+ + H2O <=> (2S,4S)-4-Hydroxy-2,3,4,5-tetrahydrodipicolinate + NADPH + H+ (R04199, EC 1.17.1.8). Catalysed by 4-hydroxy-tetrahydrodipicolinate reductase: dapB.
Step 5: 2,3,4,5-Tetrahydrodipicolinate <=> N-Succinyl-2-L-amino-6-oxoheptanedioate. Succinyl-CoA + 2,3,4,5-Tetrahydrodipicolinate + H2O <=> CoA + N-Succinyl-2-L-amino-6-oxoheptanedioate (R04365, EC 2.3.1.117). Catalysed by 2,3,4,5-tetrahydropyridine-2,6-dicarboxylate N-succinyltransferase: dapD (Bfl269).
Step 6: N-Succinyl-2-L-amino-6-oxoheptanedioate <=> N-Succinyl-LL-2,6-diaminoheptanedioate. Reaction R04475. No gene is listed for this step.
Step 7: N-Succinyl-LL-2,6-diaminoheptanedioate <=> LL-2,6-Diaminoheptanedioate. N-Succinyl-LL-2,6-diaminoheptanedioate + H2O <=> Succinate + LL-2,6-Diaminoheptanedioate (R02734, EC 3.5.1.18). Catalysed by succinyl-diaminopimelate desuccinylase: dapE (Bfl517).
Step 8: LL-2,6-Diaminoheptanedioate <=> meso-2,6-Diaminoheptanedioate (R02735, EC 5.1.1.7). Catalysed by diaminopimelate epimerase: dapF (Bfl579).
Step 9: meso-2,6-Diaminoheptanedioate <=> L-Lysine. meso-2,6-Diaminoheptanedioate <=> L-Lysine + CO2 (R00451, EC 4.1.1.20). Catalysed by diaminopimelate decarboxylase: lysA (Bfl263).

Pimeloyl-ACP biosynthesis, BioC-BioH pathway, malonyl-ACP => pimeloyl-ACP (module M00572, partly present)
Step 1: Malonyl-[acyl-carrier protein] <=> Malonyl-[acp] methyl ester. Reaction R09543. No gene is listed for this step.
Step 2: Malonyl-[acp] methyl ester <=> 3-Ketoglutaryl-[acp] methyl ester. Malonyl-[acp] methyl ester + Malonyl-[acyl-carrier protein] <=> 3-Ketoglutaryl-[acp] methyl ester + CO2 + Acyl-carrier protein (R10115, EC 2.3.1.41). Catalysed by 3-oxoacyl-[acyl-carrier-protein] synthase I: fabB.
Step 3: 3-Ketoglutaryl-[acp] methyl ester <=> 3-Hydroxyglutaryl-[acp] methyl ester. 3-Ketoglutaryl-[acp] methyl ester + NADPH + H+ <=> 3-Hydroxyglutaryl-[acp] methyl ester + NADP+ (R10116, EC 1.1.1.100). Catalysed by 3-oxoacyl-[acyl-carrier protein] reductase: fabG.
Step 4: 3-Hydroxyglutaryl-[acp] methyl ester <=> Enoylglutaryl-[acp] methyl ester. 3-Hydroxyglutaryl-[acp] methyl ester <=> Enoylglutaryl-[acp] methyl ester + H2O (R10117, EC 4.2.1.59). Catalysed by 3-hydroxyacyl-[acyl-carrier-protein] dehydratase: fabZ.
Step 5: Enoylglutaryl-[acp] methyl ester <=> Glutaryl-[acp] methyl ester. Enoylglutaryl-[acp] methyl ester + NADPH + H+ <=> Glutaryl-[acp] methyl ester + NADP+ (R10118, EC 1.3.1.10). Catalysed by enoyl-[acyl-carrier protein] reductase I: fabI.
Step 6: Glutaryl-[acp] methyl ester <=> 3-Ketopimeloyl-[acp] methyl ester. Glutaryl-[acp] methyl ester + Malonyl-[acyl-carrier protein] <=> 3-Ketopimeloyl-[acp] methyl ester + CO2 + Acyl-carrier protein (R10119, EC 2.3.1.41). Catalysed by 3-oxoacyl-[acyl-carrier-protein] synthase I: fabB.
Step 7: 3-Ketopimeloyl-[acp] methyl ester <=> 3-Hydroxypimeloyl-[acp] methyl ester. 3-Ketopimeloyl-[acp] methyl ester + NADPH + H+ <=> 3-Hydroxypimeloyl-[acp] methyl ester + NADP+ (R10120, EC 1.1.1.100). Catalysed by 3-oxoacyl-[acyl-carrier protein] reductase: fabG.
Step 8: 3-Hydroxypimeloyl-[acp] methyl ester <=> Enoylpimeloyl-[acp] methyl ester. 3-Hydroxypimeloyl-[acp] methyl ester <=> Enoylpimeloyl-[acp] methyl ester + H2O (R10121, EC 4.2.1.59). Catalysed by 3-hydroxyacyl-[acyl-carrier-protein] dehydratase: fabZ.
Step 9: Enoylpimeloyl-[acp] methyl ester <=> Pimeloyl-[acyl-carrier protein] methyl ester. Enoylpimeloyl-[acp] methyl ester + NADPH + H+ <=> Pimeloyl-[acyl-carrier protein] methyl ester + NADP+ (R10122, EC 1.3.1.10). Catalysed by enoyl-[acyl-carrier protein] reductase I: fabI.
Step 10: Pimeloyl-[acyl-carrier protein] methyl ester <=> Pimeloyl-[acyl-carrier protein]. Reaction R09725. No gene is listed for this step.

Ubiquinone biosynthesis, prokaryotes, chorismate (+ polyprenyl-PP) => ubiquinol (module M00117, partly present)
Step 1: Chorismate <=> 4-Hydroxybenzoate. Reaction R01302. No gene is listed for this step.
Step 2: 4-Hydroxybenzoate + all-trans-Polyprenyl diphosphate <=> 4-Hydroxy-3-polyprenylbenzoate. all-trans-Polyprenyl diphosphate + 4-Hydroxybenzoate <=> 4-Hydroxy-3-polyprenylbenzoate + Diphosphate (R05000, EC 2.5.1.39). Catalysed by 4-hydroxybenzoate polyprenyltransferase: ubiA (Bfl025).
Step 3: 4-Hydroxy-3-polyprenylbenzoate <=> 2-Polyprenylphenol. 2-Polyprenylphenol + CO2 <=> 4-Hydroxy-3-polyprenylbenzoate (R04985, EC 4.1.1.98). Catalysed by 4-hydroxy-3-polyprenylbenzoate decarboxylase: yigC (Bfl620); flavin prenyltransferase: ubiX (Bfl375).
Step 4: 2-Polyprenylphenol <=> 2-Polyprenyl-6-hydroxyphenol. Reaction R08768. No gene is listed for this step.
Step 5: 2-Polyprenyl-6-hydroxyphenol <=> 2-Polyprenyl-6-methoxyphenol. 2-Polyprenyl-6-hydroxyphenol + S-Adenosyl-L-methionine <=> 2-Polyprenyl-6-methoxyphenol + S-Adenosyl-L-homocysteine (R08769, EC 2.1.1.222). Catalysed by 2-polyprenyl-6-hydroxyphenyl methylase / 3-demethylubiquinone-9 3-methyltransferase: ubiG (Bfl477).
Step 6: 2-Polyprenyl-6-methoxyphenol <=> 2-Methoxy-6-all-trans-polyprenyl-1,4-benzoquinol. 2-Polyprenyl-6-methoxyphenol + Oxygen <=> 2-Methoxy-6-all-trans-polyprenyl-1,4-benzoquinol + H2O (R12658, EC 1.14.13.-). Catalysed by 2-octaprenyl-6-methoxyphenol hydroxylase: ubiH (Bfl259).
Step 7: 2-Methoxy-6-all-trans-polyprenyl-1,4-benzoquinol <=> 5-Methoxy-2-methyl-3-(all-trans-polyprenyl)benzene-1,4-diol. S-Adenosyl-L-methionine + 2-Methoxy-6-all-trans-polyprenyl-1,4-benzoquinol <=> S-Adenosyl-L-homocysteine + 5-Methoxy-2-methyl-3-(all-trans-polyprenyl)benzene-1,4-diol (R09737, EC 2.1.1.201). Catalysed by demethylmenaquinone methyltransferase / 2-methoxy-6-polyprenyl-1,4-benzoquinol methylase: ubiE (Bfl622).
Step 8: 5-Methoxy-2-methyl-3-(all-trans-polyprenyl)benzene-1,4-diol <=> 3-Demethylubiquinol. 5-Methoxy-2-methyl-3-(all-trans-polyprenyl)benzene-1,4-diol + Reduced acceptor + Oxygen <=> 3-Demethylubiquinol + Acceptor + H2O (R12067, EC 1.14.99.60). Catalysed by 3-demethoxyubiquinol 3-hydroxylase: ubiF (Bfl318).
Step 9: 3-Demethylubiquinol <=> Ubiquinol. S-Adenosyl-L-methionine + 3-Demethylubiquinol <=> S-Adenosyl-L-homocysteine + Ubiquinol (R12657, EC 2.1.1.64). Catalysed by 2-polyprenyl-6-hydroxyphenyl methylase / 3-demethylubiquinone-9 3-methyltransferase: ubiG.

Pyridoxal phosphate biosynthesis, erythrose-4P => pyridoxal-P (module M00124, partly present)
Step 1: D-Erythrose 4-phosphate <=> 4-Phospho-D-erythronate. Reaction R01825. No gene is listed for this step.
Step 2: 4-Phospho-D-erythronate <=> 2-Oxo-3-hydroxy-4-phosphobutanoate. 4-Phospho-D-erythronate + NAD+ <=> 2-Oxo-3-hydroxy-4-phosphobutanoate + NADH + H+ (R04210, EC 1.1.1.290). Catalysed by erythronate-4-phosphate dehydrogenase: pdxB (Bfl497).
Step 3: 2-Oxo-3-hydroxy-4-phosphobutanoate <=> O-Phospho-4-hydroxy-L-threonine. O-Phospho-4-hydroxy-L-threonine + 2-Oxoglutarate <=> 2-Oxo-3-hydroxy-4-phosphobutanoate + L-Glutamate (R05085, EC 2.6.1.52). Catalysed by phosphoserine aminotransferase: serC (Bfl383).
Step 4: O-Phospho-4-hydroxy-L-threonine <=> 2-Amino-3-oxo-4-phosphonooxybutyrate. O-Phospho-4-hydroxy-L-threonine + NAD+ <=> 2-Amino-3-oxo-4-phosphonooxybutyrate + NADH + H+ (R05681, EC 1.1.1.262). Catalysed by 4-hydroxythreonine-4-phosphate dehydrogenase: pdxA (Bfl127).
Step 5: 2-Amino-3-oxo-4-phosphonooxybutyrate <=> 3-Amino-2-oxopropyl phosphate. 2-Amino-3-oxo-4-phosphonooxybutyrate <=> 3-Amino-2-oxopropyl phosphate + CO2 (R07406, EC 1.1.1.262). Catalysed by 4-hydroxythreonine-4-phosphate dehydrogenase: pdxA.
Step 6: 3-Amino-2-oxopropyl phosphate <=> Pyridoxine phosphate. 3-Amino-2-oxopropyl phosphate + 1-Deoxy-D-xylulose 5-phosphate <=> Pyridoxine phosphate + Orthophosphate + 2 H2O (R05838, EC 2.6.99.2). Catalysed by pyridoxine 5-phosphate synthase: pdxJ (Bfl539).
Step 7: Pyridoxine phosphate <=> Pyridoxal phosphate. Pyridoxine phosphate + Oxygen <=> Hydrogen peroxide + Pyridoxal phosphate (R00278, EC 1.4.3.5). Catalysed by pyridoxamine 5'-phosphate oxidase: pdxH (Bfl370).

UDP-MurNAc biosynthesis, Fru-6P => UDP-MurNAc (module M00995, partly present)
Step 1: D-Fructose 6-phosphate <=> D-Glucosamine 6-phosphate. Reaction R00768. No gene is listed for this step.
Step 2: D-Glucosamine 6-phosphate <=> alpha-D-Glucosamine 1-phosphate. alpha-D-Glucosamine 1-phosphate <=> D-Glucosamine 6-phosphate (R02060, EC 5.4.2.10). Catalysed by phosphoglucosamine mutase: mrsA (Bfl100).
Step 3: alpha-D-Glucosamine 1-phosphate <=> N-Acetyl-alpha-D-glucosamine 1-phosphate. Acetyl-CoA + alpha-D-Glucosamine 1-phosphate <=> CoA + N-Acetyl-alpha-D-glucosamine 1-phosphate (R05332, EC 2.3.1.157). Catalysed by bifunctional UDP-N-acetylglucosamine pyrophosphorylase / glucosamine-1-phosphate N-acetyltransferase: glmU (Bfl010).
Step 4: N-Acetyl-alpha-D-glucosamine 1-phosphate <=> UDP-N-acetyl-alpha-D-glucosamine. UTP + N-Acetyl-alpha-D-glucosamine 1-phosphate <=> Diphosphate + UDP-N-acetyl-alpha-D-glucosamine (R00416, EC 2.7.7.23). Catalysed by bifunctional UDP-N-acetylglucosamine pyrophosphorylase / glucosamine-1-phosphate N-acetyltransferase: glmU.
Step 5: UDP-N-acetyl-alpha-D-glucosamine <=> UDP-N-acetyl-3-(1-carboxyvinyl)-D-glucosamine. Phosphoenolpyruvate + UDP-N-acetyl-alpha-D-glucosamine <=> UDP-N-acetyl-3-(1-carboxyvinyl)-D-glucosamine + Orthophosphate (R00660, EC 2.5.1.7). Catalysed by UDP-N-acetylglucosamine 1-carboxyvinyltransferase: murA (Bfl046).
Step 6: UDP-N-acetyl-3-(1-carboxyvinyl)-D-glucosamine <=> UDP-N-acetylmuramate. UDP-N-acetylmuramate + NAD+ <=> UDP-N-acetyl-3-(1-carboxyvinyl)-D-glucosamine + NADH + H+ (R03191, EC 1.3.1.98). Catalysed by UDP-N-acetylmuramate dehydrogenase: murB (Bfl183). Alternatively: UDP-N-acetylmuramate + NADP+ <=> UDP-N-acetyl-3-(1-carboxyvinyl)-D-glucosamine + NADPH + H+ (R03192, EC 1.3.1.98). Catalysed by UDP-N-acetylmuramate dehydrogenase: murB.

Siroheme biosynthesis, glutamyl-tRNA => siroheme (module M00846, partly present)
Step 1: L-Glutamyl-tRNA(Glu) <=> (S)-4-Amino-5-oxopentanoate. Reaction R04109. No gene is listed for this step.
Step 2: (S)-4-Amino-5-oxopentanoate <=> 5-Aminolevulinate. Reaction R02272. No gene is listed for this step.
Step 3: 5-Aminolevulinate <=> Porphobilinogen. Reaction R00036. No gene is listed for this step.
Step 4: Porphobilinogen <=> Hydroxymethylbilane. 4 Porphobilinogen + H2O <=> Hydroxymethylbilane + 4 Ammonia (R00084, EC 2.5.1.61). Catalysed by hydroxymethylbilane synthase: hemC (Bfl580).
Step 5: Hydroxymethylbilane <=> Uroporphyrinogen III. Hydroxymethylbilane <=> Uroporphyrinogen III + H2O (R03165, EC 4.2.1.75). Catalysed by uroporphyrinogen-III synthase: hemD (Bfl581).
Step 6: Uroporphyrinogen III <=> Precorrin 2. 2 S-Adenosyl-L-methionine + Uroporphyrinogen III <=> 2 S-Adenosyl-L-homocysteine + Precorrin 2 (R03194, EC 2.1.1.107). Catalysed by uroporphyrin-III C-methyltransferase / precorrin-2 dehydrogenase / sirohydrochlorin ferrochelatase: cysG (Bfl161).
Step 7: Precorrin 2 <=> Sirohydrochlorin. Precorrin 2 + NAD+ <=> Sirohydrochlorin + NADH + H+ (R03947, EC 1.3.1.76). Catalysed by uroporphyrin-III C-methyltransferase / precorrin-2 dehydrogenase / sirohydrochlorin ferrochelatase: cysG.
Step 8: Sirohydrochlorin <=> Siroheme. Siroheme + 2 H+ <=> Fe2+ + Sirohydrochlorin (R02864, EC 4.99.1.4). Catalysed by uroporphyrin-III C-methyltransferase / precorrin-2 dehydrogenase / sirohydrochlorin ferrochelatase: cysG.

Pyrimidine deoxyribonucleotide biosynthesis, UDP => dTTP (module M00938, partly present)
Step 1: UDP <=> dUDP. Reaction R02018 (nrdA, nrdB), as in step 7 of module M00053.
Step 2: dUDP <=> dUTP. Reaction R02331 (ndk), as in step 8 of module M00053.
Step 3: dUTP <=> dUMP. dUTP + H2O <=> dUMP + Diphosphate (R02100, EC 3.6.1.23). Catalysed by dUTP diphosphatase: dut (Bfl613).
Step 4: dUMP <=> dTMP. Reaction R02101 or R06613. No gene is listed for this step.
Step 5: dTMP <=> dTDP. ATP + dTMP <=> ADP + dTDP (R02094, EC 2.7.4.9). Catalysed by dTMP kinase: tmk (Bfl401).
Step 6: dTDP <=> dTTP. ATP + dTDP <=> ADP + dTTP (R02093, EC 2.7.4.6). Catalysed by nucleoside-diphosphate kinase: ndk.

ADP-LDmanHep biosynthesis, sedoheptulose-7P => ADP-LDmanHep (module M00064, partly present)
Step 1: Sedoheptulose 7-phosphate <=> D-glycero-beta-D-manno-Heptose 7-phosphate (R05645, EC 5.3.1.28). Catalysed by D-sedoheptulose 7-phosphate isomerase: lpcA (Bfl226).
Step 2: D-glycero-beta-D-manno-Heptose 7-phosphate <=> D-glycero-beta-D-manno-Heptose 1,7-bisphosphate. ATP + D-glycero-beta-D-manno-Heptose 7-phosphate <=> ADP + D-glycero-beta-D-manno-Heptose 1,7-bisphosphate (R05646, EC 2.7.1.167). Catalysed by D-beta-D-heptose 7-phosphate kinase / D-beta-D-heptose 1-phosphate adenosyltransferase: rfaE (Bfl063).
Step 3: D-glycero-beta-D-manno-Heptose 1,7-bisphosphate <=> D-glycero-beta-D-manno-Heptose 1-phosphate. Reaction R05647. No gene is listed for this step.
Step 4: D-glycero-beta-D-manno-Heptose 1-phosphate <=> ADP-D-glycero-beta-D-manno-heptose. ATP + D-glycero-beta-D-manno-Heptose 1-phosphate <=> Diphosphate + ADP-D-glycero-beta-D-manno-heptose (R05644, EC 2.7.7.70). Catalysed by D-beta-D-heptose 7-phosphate kinase / D-beta-D-heptose 1-phosphate adenosyltransferase: rfaE.
Step 5: ADP-D-glycero-beta-D-manno-heptose <=> ADP-L-glycero-beta-D-manno-heptose (R05176, EC 5.1.3.20). Catalysed by ADP-L-glycero-D-manno-heptose 6-epimerase: rfaD (Bfl607).

Phenylalanine biosynthesis, chorismate => phenylpyruvate => phenylalanine (module M00024, partly present)
Step 1: Chorismate <=> Prephenate (R01715, EC 5.4.99.5). Catalysed by chorismate mutase / prephenate dehydratase: pheA (Bfl179); chorismate mutase / prephenate dehydrogenase: tyrA (Bfl178).
Step 2: Prephenate <=> Phenylpyruvate. Prephenate <=> Phenylpyruvate + H2O + CO2 (R01373, EC 4.2.1.51). Catalysed by chorismate mutase / prephenate dehydratase: pheA.
Step 3: Phenylpyruvate <=> L-Phenylalanine. L-Phenylalanine + 2-Oxoglutarate <=> Phenylpyruvate + L-Glutamate (R00694, EC 2.6.1.1, 2.6.1.9). Catalysed by aspartate aminotransferase: aspC (Bfl422); histidinol-phosphate aminotransferase: hisC.

Tyrosine biosynthesis, chorismate => HPP => tyrosine (module M00025, partly present)
Step 1: Chorismate <=> Prephenate. Reaction R01715 (pheA, tyrA), as in step 1 of module M00024.
Step 2: Prephenate <=> 3-(4-Hydroxyphenyl)pyruvate. Prephenate + NAD+ <=> 3-(4-Hydroxyphenyl)pyruvate + CO2 + NADH + H+ (R01728, EC 1.3.1.12). Catalysed by chorismate mutase / prephenate dehydrogenase: tyrA.
Step 3: 3-(4-Hydroxyphenyl)pyruvate <=> L-Tyrosine. L-Tyrosine + 2-Oxoglutarate <=> 3-(4-Hydroxyphenyl)pyruvate + L-Glutamate (R00734, EC 2.6.1.1, 2.6.1.9). Catalysed by aspartate aminotransferase: aspC; histidinol-phosphate aminotransferase: hisC.

C1-unit interconversion, prokaryotes (module M00140, partly present)
Step 1: Tetrahydrofolate <=> 5,10-Methylenetetrahydrofolate. 5,10-Methylenetetrahydrofolate + Glycine + H2O <=> Tetrahydrofolate + L-Serine (R00945, EC 2.1.2.1). Catalysed by glycine hydroxymethyltransferase: glyA (Bfl536).
Step 2: 5,10-Methylenetetrahydrofolate <=> 5,10-Methenyltetrahydrofolate. 5,10-Methylenetetrahydrofolate + NADP+ <=> 5,10-Methenyltetrahydrofolate + NADPH (R01220, EC 1.5.1.5). Catalysed by methylenetetrahydrofolate dehydrogenase (NADP+) / methenyltetrahydrofolate cyclohydrolase: folD (Bfl305).
Step 3: 5,10-Methenyltetrahydrofolate <=> 10-Formyltetrahydrofolate. 5,10-Methenyltetrahydrofolate + H2O <=> 10-Formyltetrahydrofolate + H+ (R01655, EC 3.5.4.9). Catalysed by methylenetetrahydrofolate dehydrogenase (NADP+) / methenyltetrahydrofolate cyclohydrolase: folD.
Step 4: 10-Formyltetrahydrofolate <=> Tetrahydrofolate. Reaction R00943. No gene is listed for this step.

Isoleucine biosynthesis, pyruvate => 2-oxobutanoate (module M00535, partly present)
Step 1: Pyruvate <=> (R)-2-Methylmalate. Reaction R07399. No gene is listed for this step.
Step 2: (R)-2-Methylmalate <=> 2-Methylmaleate. (R)-2-Methylmalate <=> 2-Methylmaleate + H2O (R03896, EC 4.2.1.35). Catalysed by 3-isopropylmalate/(R)-2-methylmalate dehydratase large subunit: leuC; 3-isopropylmalate/(R)-2-methylmalate dehydratase small subunit: leuD.
Step 3: 2-Methylmaleate <=> D-erythro-3-Methylmalate. 2-Methylmaleate + H2O <=> D-erythro-3-Methylmalate (R03898, EC 4.2.1.35). Catalysed by 3-isopropylmalate/(R)-2-methylmalate dehydratase large subunit: leuC; 3-isopropylmalate/(R)-2-methylmalate dehydratase small subunit: leuD.
Step 4: D-erythro-3-Methylmalate <=> 2-Oxobutanoate. 2-Oxobutanoate + CO2 + NADH + H+ <=> D-erythro-3-Methylmalate + NAD+ (R00994, EC 1.1.1.85). Catalysed by 3-isopropylmalate dehydrogenase: leuB.

Ornithine-ammonia cycle (module M00978, partly present)
Step 1: Ammonia <=> L-Glutamine. ATP + L-Glutamate + Ammonia <=> ADP + Orthophosphate + L-Glutamine (R00253, EC 6.3.1.2). Catalysed by glutamine synthetase: glnA (Bfl618).
Step 2: L-Glutamine <=> Carbamoyl phosphate. 2 ATP + L-Glutamine + HCO3- + H2O <=> 2 ADP + Orthophosphate + L-Glutamate + Carbamoyl phosphate (R00575, EC 6.3.5.5). Catalysed by carbamoyl-phosphate synthase large subunit: carB (Bfl123); carbamoyl-phosphate synthase small subunit: carA (Bfl122).
Step 3: Carbamoyl phosphate <=> L-Citrulline. Carbamoyl phosphate + L-Ornithine <=> Orthophosphate + L-Citrulline (R01398, EC 2.1.3.3). Catalysed by ornithine carbamoyltransferase: argI (Bfl032).
Step 4: L-Citrulline <=> N-(L-Arginino)succinate. Reaction R01954. No gene is listed for this step.
Step 5: N-(L-Arginino)succinate <=> L-Arginine. Reaction R01086. No gene is listed for this step.
Step 6: L-Arginine <=> CO2 + Ammonia. Reaction R13308. No gene is listed for this step.

CMP-KDO biosynthesis, ribulose-5P => CMP-KDO (module M00063, partly present)
Step 1: D-Ribulose 5-phosphate <=> D-Arabinose 5-phosphate. Reaction R01530. No gene is listed for this step.
Step 2: D-Arabinose 5-phosphate <=> 3-Deoxy-D-manno-octulosonate 8-phosphate. 3-Deoxy-D-manno-octulosonate 8-phosphate + Orthophosphate <=> Phosphoenolpyruvate + D-Arabinose 5-phosphate + H2O (R03254, EC 2.5.1.55). Catalysed by 2-dehydro-3-deoxyphosphooctonate aldolase (KDO 8-P synthase): kdsA (Bfl350).
Step 3: 3-Deoxy-D-manno-octulosonate 8-phosphate <=> 3-Deoxy-D-manno-octulosonate. Reaction R03350. No gene is listed for this step.
Step 4: 3-Deoxy-D-manno-octulosonate <=> CMP-3-deoxy-D-manno-octulosonate. CTP + 3-Deoxy-D-manno-octulosonate <=> Diphosphate + CMP-3-deoxy-D-manno-octulosonate (R03351, EC 2.7.7.38). Catalysed by 3-deoxy-manno-octulosonate cytidylyltransferase (CMP-KDO synthetase): kdsB (Bfl376).

Further reactions
- L-Methionine <=> S-Adenosyl-L-methionine. Orthophosphate + Diphosphate + S-Adenosyl-L-methionine <=> ATP + L-Methionine + H2O (R00177, EC 2.5.1.6). Catalysed by S-adenosylmethionine synthetase: metK (Bfl252).
- 1-(5'-Phosphoribosyl)-5-amino-4-(N-succinocarboxamide)-imidazole <=> 1-(5'-Phosphoribosyl)-5-amino-4-imidazolecarboxamide. 1-(5'-Phosphoribosyl)-5-amino-4-(N-succinocarboxamide)-imidazole <=> Fumarate + 1-(5'-Phosphoribosyl)-5-amino-4-imidazolecarboxamide (R04559, EC 4.3.2.2). Catalysed by adenylosuccinate lyase: purB.
- 1-(5'-Phosphoribosyl)-5-amino-4-imidazolecarboxamide <=> 1-(5'-Phosphoribosyl)-5-formamido-4-imidazolecarboxamide. 10-Formyltetrahydrofolate + 1-(5'-Phosphoribosyl)-5-amino-4-imidazolecarboxamide <=> Tetrahydrofolate + 1-(5'-Phosphoribosyl)-5-formamido-4-imidazolecarboxamide (R04560, EC 2.1.2.3). Catalysed by phosphoribosylaminoimidazolecarboxamide formyltransferase / IMP cyclohydrolase: purH (Bfl555).
- 1-(5'-Phosphoribosyl)-5-formamido-4-imidazolecarboxamide <=> IMP. IMP + H2O <=> 1-(5'-Phosphoribosyl)-5-formamido-4-imidazolecarboxamide (R01127, EC 3.5.4.10). Catalysed by phosphoribosylaminoimidazolecarboxamide formyltransferase / IMP cyclohydrolase: purH.
- trans-Anhydromevalonate 5-phosphate <=> Isopentenyl phosphate. trans-Anhydromevalonate 5-phosphate <=> Isopentenyl phosphate + CO2 (R12895, EC 4.1.1.126). Catalysed by flavin prenyltransferase: ubiX.
- D-Fructose 6-phosphate <=> D-Fructose 1,6-bisphosphate. ATP + D-Fructose 6-phosphate <=> ADP + D-Fructose 1,6-bisphosphate (R00756, EC 2.7.1.11). Catalysed by 6-phosphofructokinase 1: pfkA (Bfl602).
- L-Glutamate <=> L-Glutamyl-tRNA(Glu). tRNA(Glu) + L-Glutamate + ATP <=> L-Glutamyl-tRNA(Glu) + Diphosphate + AMP (R05578, EC 6.1.1.17). Catalysed by glutamyl-tRNA synthetase: gltX (Bfl504).
- Glycine <=> Ammonia. Glycine + Tetrahydrofolate + NAD+ <=> 5,10-Methylenetetrahydrofolate + Ammonia + CO2 + NADH + H+ (R01221, EC 1.4.1.27). Catalysed by dihydrolipoyl dehydrogenase: lpdA.
- Uridine <=> alpha-D-Ribose 1-phosphate. Uridine + Orthophosphate <=> Uracil + alpha-D-Ribose 1-phosphate (R01876, EC 2.4.2.3). Catalysed by uridine phosphorylase: udp (Bfl624).
- Adenylyl-[sulfur-carrier protein] <=> Thiocarboxy-[sulfur-carrier protein]. [Enzyme]-S-sulfanylcysteine + Adenylyl-[sulfur-carrier protein] + Reduced acceptor <=> AMP + Thiocarboxy-[sulfur-carrier protein] + [Enzyme]-cysteine + Acceptor (R07461, EC 2.8.1.4). Catalysed by tRNA uracil 4-sulfurtransferase: thiI (Bfl239).
- Demethylmenaquinol <=> Menaquinol. Demethylmenaquinol + S-Adenosyl-L-methionine <=> Menaquinol + S-Adenosyl-L-homocysteine (R09736, EC 2.1.1.163). Catalysed by demethylmenaquinone methyltransferase / 2-methoxy-6-polyprenyl-1,4-benzoquinol methylase: ubiE.
- L-Leucine <=> 4-Methyl-2-oxopentanoate. L-Leucine + 2-Oxoglutarate <=> 4-Methyl-2-oxopentanoate + L-Glutamate (R01090, EC 2.6.1.42). Catalysed by branched-chain amino acid aminotransferase: ilvE.
